Unassigned in Escherichia coli str. K-12 substr. MG1655
Subsystem of E. coli pyk5h (JBEI/jqmm), a genome-scale metabolic model of Escherichia coli str. K-12 substr. MG1655. It holds 9 reactions and 11 genes.

reaction | equation | compartment | EC | gene rule | PMID
ACONMT: Trans-aconitate methyltransferase | trans Aconitate + S Adenosyl L methionine -> E 3 carboxy 2 pentenedioate 6 methyl ester + S Adenosyl L homocysteine | cytosol | 2.1.1.144 | tam | -
ATPM: ATP maintenance requirement | ATP + H2O -> ADP + H + Phosphate | cytosol | 3.6.1.15, 3.6.1.3, 3.6.1.5 | - | -
BETALDHx: Betaine-aldehyde dehydrogenase | Betaine aldehyde + H2O + NAD+ -> Glycine betaine + 2 H + Nicotinamide adenine dinucleotide reduced | cytosol | 1.2.1.8 | betB | -
BETALDHy: Betaine-aldehyde dehydrogenase | Betaine aldehyde + H2O + NADP+ -> Glycine betaine + 2 H + Nicotinamide adenine dinucleotide phosphate reduced | cytosol | 1.2.1.8 | betB | -
CAT: Catalase | 2 Hydrogen peroxide -> 2 H2O + O2 | cytosol | 1.11.1.21, 1.11.1.6 | katE or katG | -
CYANST: Cyanide sulfurtransferase | Hydrogen cyanide CHN + Thiosulfate -> H + Sulfite + Thiocyanate CNS | cytosol | 2.8.1.1 | glpE | -
HCO3E: HCO3 equilibration reaction | CO2 + H2O <-> H + Bicarbonate | cytosol | 4.2.1.1 | cynT or can | -
SELNPS: Selenophosphate synthase | ATP + H2O + Selenide HSe -> AMP + Phosphate + Selenophosphate | cytosol | 2.7.9.3 | selD | -
SPODM: Superoxide dismutase | 2 H + 2 Superoxide anion -> Hydrogen peroxide + O2 | cytosol | 1.15.1.1 | sodA or sodB or sodC | -